SRR9206504.asm1 (Gibbons-Lab/2021_microbiome_course_data): genome-scale metabolic model of an organism or community that the file does not name
File SRR9206504.asm1.xml.gz in the GitHub repository Gibbons-Lab/2021_microbiome_course_data.
Description: This model was built with CarveMe version 1.5.1

The model has 2658 reactions, 1615 metabolites and 776 genes. Metabolites by compartment: cytosol 1062, periplasm 279, extracellular space 274.
The model file names no subsystems; reactions are grouped by the subsystem or pathway that their identifiers have in BiGG, VMH, KEGG or MetaCyc, so a group may be only a fragment of its pathway.

Subsystems (reactions, genes):
- Exchange and demand reactions: 271, 0
- Transport, Inner Membrane: 226, 84
- Transport: 158, 90
- Alternate Carbon Metabolism: 132, 124
- Cofactor and Prosthetic Group Biosynthesis: 129, 107
- Nucleotide Salvage Pathway: 118, 58
- Glycerophospholipid metabolism: 107, 18
- PHAs Metabolism: 95, 3
- Transport, Outer Membrane Porin: 84, 5
- Inorganic Ion Transport and Metabolism: 54, 53
- Amino Acid Metabolism: 53, 24
- Nucleotide Metabolism: 47, 20
- Transport, Outer Membrane: 46, 7
- Reactions with no subsystem: 46, 35
- Cell Envelope Biosynthesis: 44, 35
- Transport, extracellular: 41, 30
- Fatty Acid Metabolism: 38, 13
- Murein Recycling: 35, 17
- Membrane Lipid Metabolism: 29, 14
- Arginine and proline metabolism: 29, 20
- Glycolysis / Gluconeogenesis: 29, 47
- Purine and Pyrimidine Biosynthesis: 28, 31
- Methionine Metabolism: 27, 21
- Oxidative Phosphorylation: 27, 38
- Valine, leucine, and isoleucine metabolism: 22, 23
- Cofactor and Prosthetic Group Metabolism: 21, 25
- Tyrosine, Tryptophan, and Phenylalanine Metabolism: 21, 28
- Pyrimidine metabolism: 21, 8
- Pyruvate metabolism: 19, 25
- Amino acids and related molecules: 18, 14
- Folate Metabolism: 18, 19
- Histidine metabolism: 18, 18
- Cysteine Metabolism: 17, 29
- Butanoate metabolism: 17, 18
- Murein Biosynthesis: 16, 9
- Citric Acid Cycle: 16, 20
- Transport, solvent extrusion: 16, 6
- Threonine and Lysine Metabolism: 16, 22
- Pentose phosphate pathway: 15, 18
- Nitrogen metabolism: 14, 11
- Glycine and Serine Metabolism: 14, 19
- Lipid Metabolism: 11, 8
- Purine metabolism: 11, 7
- Carbohydrates and related molecules: 11, 9
- Xenobiotic tolerance: 11, 5
- ATP-driven transport: 10, 7
- Alanine and Aspartate Metabolism: 9, 13
- Starch and sucrose metabolism: 9, 8
- Central Metabolism: 8, 10
- Fructose and mannose metabolism: 8, 11
- Carbohydrate Metabolism: 8, 5
- Energy Production and Conversion: 8, 7
- Alternate Carbon and Nitrogen source, Amines and Polyamines Metabolism: 8, 2
- Iron uptake and metabolism: 8, 3
- Polyprenyl Metabolism: 8, 3
- Valine, leucine and isoleucine degradation: 8, 9
- Glutamate metabolism: 8, 16
- Metabolite Repair: 8, 2
- Transport, ABC system: 7, 6
- Alternate Carbon, Levulinate Metabolism: 7, 2
- Lipids: 7, 8
- Nucleotides: 7, 7
- Redox Metabolism: 7, 9
- Glycine, serine and threonine metabolism: 7, 9
- Fatty acid activation: 7, 6
- Lysine metabolism: 6, 3
- Secondary transporters: 6, 7
- Fatty Acid Degradation: 6, 8
- Selenoamino acid metabolism: 6, 6
- Transport of unknown mechanism: 6, 1
- Methylglyoxal Metabolism: 6, 11
- Aromatic Compound degradation: 6, 3
- Folate biosynthesis: 6, 4
- Aromatic Compounds Degradation, B Ketoadipate pathway: 5, 0
- Lysine biosynthesis: 5, 5
- Propanoate metabolism: 5, 4
- TCA cycle: 5, 10
- 4 hydroxyphenylacetate catabolism: 5, 1
- Galactose metabolism: 5, 4
- Glyoxylate Metabolism: 5, 3
- Xylan Metabolism: 5, 4
- Vitamins and Cofactor Biosynthesis: 5, 3
- Anaplerotic Reactions: 5, 5
- NAD Metabolism: 5, 3
- Nucleotides and nucleic acids: 4, 3
- Stickland Reaction: 4, 3
- Alginate biosynthesis: 4, 2
- Sulfur metabolism: 4, 3
- Heavy Metal Tolerance: 4, 3
- Membrane bioenergetics: 4, 4
- Sterol Biosynthesis: 4, 1
- Fatty acid synthesis: 4, 8
- Amino acid metabolism: Valine, Leucine and Isoleucine biosynthesis: 3, 3
- Riboflavin metabolism: 3, 4
- Thiamine metabolism: 3, 2
- Other Amino Acid Metabolism: 3, 2
- Phenylalanine, tyrosine and tryptophan biosynthesis: 3, 3
- Nicotinate and nicotinamide metabolism: 3, 3
- Glyoxylate and dicarboxylate metabolism: 3, 5
- One carbon pool by folate: 3, 4
- Pyrimidine catabolism: 3, 3
- Oxidoreduction of electron transfer metabolites: 3, 4
- Terpenoid backbone biosynthesis: 3, 3
- Mannan Metabolism: 3, 1
- Inositol phosphate metabolism: 3, 3
- Pantothenate and CoA biosynthesis: 2, 2
- Ubiquinone and other terpenoid-quinone biosynthesis: 2, 2
- Benzoate degradation: 2, 1
- Pentose and glucuronate interconversions: 2, 2
- aminophosphonate metabolism: 2, 3
- Phosphonate and phosphinate metabolism: 2, 2
- Coenzymes and prosthetic groups: 2, 2
- Purine metabolism (De novo): 2, 2
- beta-Alanine metabolism: 2, 2
- ROS Detoxification: 2, 2
- Alternate Carbon, Ascorbate and Aldarate Metabolism: 2, 1
- Photosynthesis: 2, 2
- Glucan Metabolism: 2, 2
- Glutathione metabolism: 2, 2
- Nitrite metabolism: 2, 2
- Tyrosine metabolism: 2, 1
- Channel-type facilitator: 2, 4
- Cell Wall/Membrane/Envelope Metabolism: 2, 2
- Biomass and maintenance functions: 2, 2
- Gluconeogenesis: 2, 1
- Vitamin B6 metabolism: 2, 1
- Inorganic polyphosphates metabolism: 2, 1
- Aminosugar metabolism: 2, 5
- 1 2 Propanediol Catabolism: 1, 0
- Alternate Carbon: 1, 1
- Alternate Carbon, Butanediol Metabolism: 1, 2
- Amino acid metabolism: Cysteine and Methionine metabolism: 1, 1
- IMP Biosynthesis: 1, 2
- Glycerolipid metabolism: 1, 3
- Urea cycle/amino group metabolism: 1, 1
- Alanine, aspartate and glutamate metabolism: 1, 1
- Cell Envelope Biosynthesis, Cellulose Metabolism: 1, 1
- Alternate Carbon and Nitrogen source, Nucleotide Metabolism: 1, 0
- Other function: 1, 1
- Alternate Carbon and Nitrogen source, D Amino acids Metabolism: 1, 0
- Pyrimidine Biosynthesis: 1, 1
- Methionine Salvage: 1, 0
- Energy Metabolism: 1, 2
- Methane metabolism: 1, 2
- Phosphate and sulfur: 1, 0
- Cholesterol metabolism: 1, 3
- Vitamin B12 and protoheme metabolism: 1, 1
- Putative Transporters: 1, 0
- Photorespiration/Glyoxylate Degredation: 1, 1
- Calvin cycle/Pentose phosphate pathway: 1, 1
- Hydrogen production: 1, 2
- Teichoic acid biosynthesis: 1, 1
- Sulfite metabolism: 1, 0
- Citrate cycle (TCA cycle): 1, 1
- Fatty acid elongation: 1, 5
- L-alpha-aminoadipic acid (L-AAA) biosynthesis: 1, 0
- Laminarine Metabolism: 1, 2
- Membrane Metabolism: 1, 1
- Cofactor and Prosthetic Group Biosynthesis, Terpenoid backbone biosynthesis: 1, 1
- Cofactor biosynthesis: Folate biosynthesis: 1, 2
- Respiratory chain: 1, 6
- Other: 1, 0
- Aromatic Acid Breakdown: 1, 1
- Phenylalanine metabolism: 1, 0
- CoA Biosynthesis: 1, 1
- Translation: 1, 2
- Pyridoxine Metabolism: 1, 1
- Raffinose Metabolism: 1, 1
- Glycogen and sucrose metabolism: 1, 1
- FUM transport: 1, 1
- Thiamin Biosynthesis: 1, 1
- Tryptophan metabolism: 1, 4
- Amino sugar and nucleotide sugar metabolism: 1, 1

Biomass reaction Biomass reaction: 0.000223 10-Formyltetrahydrofolate + 0.513689 L-Alanine + 0.000223 S-Adenosyl-L-methionine + 0.295792 L-Arginine + 0.241055 L-Asparagine + 0.241055 L-Aspartate + 54.1248 ATP + 0.005205 Calcium + 0.005205 Chloride + 0.000576 Coenzyme A + 0.0001 Co2+ + 0.133508 CTP + 0.000709 Copper + 0.09158 L-Cysteine + 0.026166 DATP + 0.027017 DCTP + 0.027017 DGTP + 0.026166 DTTP + 0.000223 Flavin adenine dinucleotide oxidized + 0.006715 Fe2+ + 0.007808 Iron (Fe3+) + 0.26316 L-Glutamine + 0.26316 L-Glutamate + 0.612638 Glycine + 0.215096 GTP + 48.6015 H2O + 0.094738 L-Histidine + 0.290529 L-Isoleucine + 0.195193 Potassium + 0.450531 L-Leucine + 0.343161 L-Lysine + 0.153686 L-Methionine + 0.008675 Magnesium + 0.000223 5,10-Methylenetetrahydrofolate + 0.000691 Manganese + 0.0001 Menaquinol 8 + 0.001831 Nicotinamide adenine dinucleotide + 0.000447 Nicotinamide adenine dinucleotide phosphate + 0.185265 L-Phenylalanine + 0.221055 L-Proline + 0.000223 Pyridoxal 5'-phosphate + 0.000223 Riboflavin C17H20N4O6 + 0.215792 L-Serine + 0.004338 Sulfate + 0.000223 5,6,7,8-Tetrahydrofolate + 0.000223 Thiamine diphosphate + 0.253687 L-Threonine + 0.056843 L-Tryptophan + 0.137896 L-Tyrosine + 0.1 Undecaprenyl-diphospho-N-acetylmuramoyl-(N-acetylglucosamine)-L-ala-D-glu-meso-2,6-diaminopimeloyl-D-ala-D-ala + 0.144104 UTP + 0.423162 L-Valine + 0.000341 Zinc => 53.95 ADP + 53.95 H+ + 53.9457 Phosphate + 0.773903 Diphosphate